limonene degradation IV (anaerobic) in an organism or community that the file does not name
Subsystem of Coproplasma_avistercoris_corn_gapFilled_adapted (ParkinsonLab/Chicken_microbiome), a genome-scale metabolic model of an organism or community that the file does not name. It holds 25 reactions and 1 gene.

reaction | equation | compartment | EC | gene rule | PMID
2,5-dioxopentanoate:NADP+ 5-oxidoreductase | H2O + NADP + 2,5-Dioxopentanoate <-> 2 H+ + NADPH + 2-Oxoglutarate | cytosol | 1.2.1.3, 1.1.1.70 | k141_428_5_1255 | -
Acetaldehyde:NAD+ oxidoreductase | H2O + NAD + Acetaldehyde -> 2 H+ + NADH + Acetate | cytosol | 1.2.1.3, 1.1.1.70 | k141_428_5_1255 | -
3-aminopropanal:NAD+ oxidoreductase | 2 H+ + NADH + beta-Alanine <-> H2O + NAD + 3-Aminopropanal | cytosol | 1.2.1.3, 1.1.1.70 | k141_428_5_1255 | -
D-Glyceraldehyde:NAD+ oxidoreductase | H2O + NAD + D-Glyceraldehyde -> 2 H+ + NADH + Glycerate | cytosol | 1.2.1.3, 1.1.1.70 | k141_428_5_1255 | -
4-Aminobutyraldehyde:NAD+ oxidoreductase | H2O + NADP + 4-Aminobutanal -> 2 H+ + NADPH + GABA | cytosol | 1.2.1.3, 1.1.1.70 | k141_428_5_1255 | -
4-aminobutanal:NAD+ 1-oxidoreductase | H2O + NAD + 4-Aminobutanal -> 2 H+ + NADH + GABA | cytosol | 1.2.1.3, 1.1.1.70 | k141_428_5_1255 | -
Indole-3-acetaldehyde:NAD+ oxidoreductase | H2O + NAD + Indoleacetaldehyde <-> 2 H+ + NADH + Indoleacetate | cytosol | 1.2.1.3, 1.1.1.70 | k141_428_5_1255 | -
2-Propyn-1-al:NAD+ oxidoreductase | H2O + NAD + 2-Propyn-1-al <-> 2 H+ + NADH + Propynoate | cytosol | 1.2.1.3, 1.1.1.70 | k141_428_5_1255 | -
D-Glucuronolactone:NAD+ oxidoreductase | 2 H2O + NAD + Glucurone -> 3 H+ + NADH + D-Glucarate | cytosol | 1.2.1.3, 1.1.1.70 | k141_428_5_1255 | -
4-Trimethylammoniobutanal:NAD+ 1-oxidoreductase | H2O + NAD + 4-Trimethylammoniobutanal <-> 2 H+ + NADH + gamma-butyrobetaine | cytosol | 1.2.1.3, 1.1.1.70 | k141_428_5_1255 | -
3,4-Dihydroxyphenylacetaldehyde:NAD+ oxidoreductase | H2O + NAD + Protocatechuatealdehyde <-> 2 H+ + NADH + Homoprotocatechuate | cytosol | 1.2.1.3, 1.1.1.70 | k141_428_5_1255 | -
(S)-Methylmalonate semialdehyde:NAD+ oxidoreductase | H2O + NAD + 3-Oxo-2-methylpropanoate <-> 2 H+ + NADH + Methylmalonate | cytosol | 1.2.1.3, 1.1.1.70 | k141_428_5_1255 | -
Imidazole acetaldehyde:NAD+ oxidoreductase | H2O + NAD + Imidazole acetaldehyde <-> 2 H+ + NADH + 4-Imidazoleacetate | cytosol | 1.2.1.3, 1.1.1.70 | k141_428_5_1255 | -
3alpha,7alpha-Dihydroxy-5beta-cholestan-26-al:NAD+ oxidoreductase | H2O + NAD + 3alpha,7alpha-Dihydroxy-5beta-cholestan-26-al <-> 2 H+ + NADH + 3alpha,7alpha-Dihydroxy-5beta-cholestanate | cytosol | 1.2.1.3, 1.1.1.70 | k141_428_5_1255 | -
3,4-Dihydroxymandelaldehyde:NAD+ oxidoreductase | H2O + NAD + 3,4-Dihydroxymandelaldehyde <-> 2 H+ + NADH + Dihydroxymandelic acid | cytosol | 1.2.1.3, 1.1.1.70 | k141_428_5_1255 | -
3-Methoxy-4-hydroxyphenylglycolaldehyde:NAD+ oxidoreductase | H2O + NAD + 3-Methoxy-4-hydroxyphenylglycolaldehyde <-> 2 H+ + NADH + Vanillylmandelic acid | cytosol | 1.2.1.3, 1.1.1.70 | k141_428_5_1255 | -
5-Hydroxyindoleacetaldehyde:NAD+ oxidoreductase | H2O + NAD + 5-Hydroxyindoleacetaldehyde <-> 2 H+ + NADH + 5-Hydroxyindoleacetate | cytosol | 1.2.1.3, 1.1.1.70 | k141_428_5_1255 | -
N4-Acetylaminobutanal:NAD+ oxidoreductase | H2O + NAD + N4-Acetylaminobutanal <-> 2 H+ + NADH + 4-Acetamidobutanoate | cytosol | 1.2.1.3, 1.1.1.70 | k141_428_5_1255 | -
Chloroacetaldehyde:NAD+ oxidoreductase | H2O + NAD + 2-Chloroethanal <-> 2 H+ + NADH + Chloroacetic acid | cytosol | 1.2.1.3, 1.1.1.70 | k141_428_5_1255 | -
Aldehyde:NAD+ oxidoreductase | H2O + NAD + Perillaldehyde <-> 2 H+ + NADH + Perillic acid | cytosol | 1.2.1.3, 1.1.1.70 | k141_428_5_1255 | -
1-octanal dehydrogenase (NAD+) | H2O + NAD + octanal <-> 2 H+ + NADH + octanoate | cytosol | 1.2.1.3, 1.1.1.70 | k141_428_5_1255 | -
fatty aldehyde dehydrogenase | H2O + NAD + 1-Octanal <-> 2 H+ + NADH + octanoate | cytosol | 1.2.1.3, 1.1.1.70 | k141_428_5_1255 | -
aldehyde dehydrogenase, putative / antiquitin, putative | H2O + NADP + Acetaldehyde -> 2 H+ + NADPH + Acetate | cytosol | 1.2.1.3, 1.1.1.70 | k141_428_5_1255 | -
3-Butyn-1-al:NAD+ oxidoreductase | H2O + NAD + 3-Butyn-1-al <-> 2 H+ + NADH + 3-Butynoate | cytosol | 1.2.1.3, 1.1.1.70 | k141_428_5_1255 | -
ALDEHYDE DEHYDROGENASE | H2O + NAD + 2-Oxopropanal -> Pyruvate + 2 H+ + NADH | cytosol | 1.2.1.3, 1.1.1.70 | k141_428_5_1255 | -